Pathway: Ascorbate and aldarate metabolism - Serratia fonticola DSM 4576
KEGG pathway sfw00053
Organism: Serratia fonticola DSM 4576 (Prokaryotes > Bacteria > Enterobacteria > Serratia)
Projected from a reference pathway through KEGG orthologs, so not all of it need apply to this organism.
Class: Metabolism > Carbohydrate metabolism

## UDP-GlcA/GalA biosynthesis, UDP-Glc => UDP-GlcA => UDP-GalA (module M00999, complete in this genome)
(1) UDP-glucose => UDP-glucuronate. UDP-glucose + H2O + 2 NAD+ <=> UDP-glucuronate + 2 NADH + 2 H+ (R00286, EC 1.1.1.22). Catalysed by UDPglucose 6-dehydrogenase: WN53_22265.
(2) UDP-glucuronate <=> UDP-D-galacturonate (R01385, EC 5.1.3.6). Catalysed by UDP-glucuronate 4-epimerase: WN53_22260.

## Ascorbate degradation, ascorbate => D-xylulose-5P (module M00550, partly present)
(1) Ascorbate => L-Ascorbate 6-phosphate. Protein N(pi)-phospho-L-histidine + Ascorbate <=> Protein histidine + L-Ascorbate 6-phosphate (R07671, EC 2.7.1.194). Catalysed by ascorbate PTS system EIIA or EIIAB component: WN53_15220, WN53_25730; ascorbate PTS system EIIB component: WN53_15225, WN53_25725; ascorbate PTS system EIIC component: WN53_15230, WN53_16335, WN53_25720.
(2) L-Ascorbate 6-phosphate => 3-Dehydro-L-gulonate 6-phosphate. Reaction R07677. No gene is listed for this step.
(3) 3-Dehydro-L-gulonate 6-phosphate => L-Xylulose 5-phosphate. 3-Dehydro-L-gulonate 6-phosphate + H+ <=> L-Xylulose 5-phosphate + CO2 (R07125, EC 4.1.1.85). Catalysed by 3-dehydro-L-gulonate-6-phosphate decarboxylase: sgbH (WN53_21605).
(4) L-Xylulose 5-phosphate => L-Ribulose 5-phosphate. L-Ribulose 5-phosphate <=> L-Xylulose 5-phosphate (R03244, EC 5.1.3.22). Catalysed by L-ribulose-5-phosphate 3-epimerase: WN53_21610, WN53_17140.
(5) L-Ribulose 5-phosphate <=> D-Xylulose 5-phosphate (R05850, EC 5.1.3.4). Catalysed by L-ribulose-5-phosphate 4-epimerase: araD (WN53_17135), araD (WN53_21955), araD (WN53_21615).

## Further reactions
L-Gulonate <=> L-Gulono-1,4-lactone. L-Gulono-1,4-lactone + H2O <=> L-Gulonate (R02933, EC 3.1.1.17). Catalysed by gluconolactonase: WN53_21575.
L-Galactose => L-Galactono-1,4-lactone. L-Galactose + NAD+ <=> L-Galactono-1,4-lactone + NADH + H+ (R07675, EC 1.1.1.122). Catalysed by D-threo-aldose 1-dehydrogenase: WN53_24695.
D-Glucarate <=> 5-Dehydro-4-deoxy-D-glucarate. D-Glucarate <=> 5-Dehydro-4-deoxy-D-glucarate + H2O (R02752, EC 4.2.1.40). Catalysed by glucarate dehydratase: gudD (WN53_12365).
2,5-Dioxopentanoate <=> 2-Oxoglutarate. 2,5-Dioxopentanoate + NADP+ + H2O <=> 2-Oxoglutarate + NADPH + H+ (R00264, EC 1.2.1.26). Catalysed by 2,5-dioxopentanoate dehydrogenase: WN53_20930.
5-Dehydro-4-deoxy-D-glucarate <=> 2-Hydroxy-3-oxopropanoate + Pyruvate. 5-Dehydro-4-deoxy-D-glucarate <=> Pyruvate + 2-Hydroxy-3-oxopropanoate (R02754, EC 4.1.2.20). Catalysed by 2-dehydro-3-deoxyglucarate aldolase: WN53_12370.
2-Hydroxy-3-oxopropanoate + Pyruvate <=> 2-Dehydro-3-deoxy-D-glucarate (R03277, EC 4.1.2.20). Catalysed by 2-dehydro-3-deoxyglucarate aldolase: WN53_12370.
D-Glucarate <=> 2-Dehydro-3-deoxy-D-glucarate. D-Glucarate <=> 2-Dehydro-3-deoxy-D-glucarate + H2O (R08056, EC 4.2.1.40). Catalysed by glucarate dehydratase: gudD.
L-Galactonate => D-Tagaturonate. L-Galactonate + NAD+ <=> D-Tagaturonate + NADH + H+ (R12146, EC 1.1.1.414). Catalysed by L-galactonate 5-dehydrogenase: WN53_16450.
3-Dehydro-L-gulonate <=> (4R,5S)-4,5,6-Trihydroxy-2,3-dioxohexanoate. 3-Dehydro-L-gulonate + NAD+ <=> (4R,5S)-4,5,6-Trihydroxy-2,3-dioxohexanoate + NADH + H+ (R02637, EC 1.1.1.130). Catalysed by 3-dehydro-L-gulonate 2-dehydrogenase: WN53_21580.
3-Dehydro-L-gulonate <=> (4R,5S)-4,5,6-Trihydroxy-2,3-dioxohexanoate. 3-Dehydro-L-gulonate + NADP+ <=> (4R,5S)-4,5,6-Trihydroxy-2,3-dioxohexanoate + NADPH + H+ (R02639, EC 1.1.1.130). Catalysed by 3-dehydro-L-gulonate 2-dehydrogenase: WN53_21580.
D-Galactarate <=> 5-Dehydro-4-deoxy-D-glucarate. D-Galactarate <=> 5-Dehydro-4-deoxy-D-glucarate + H2O (R05608, EC 4.2.1.42). Catalysed by galactarate dehydratase: garD (WN53_12355).
3-Dehydro-L-gulonate => 3-Dehydro-L-gulonate 6-phosphate. 3-Dehydro-L-gulonate + ATP <=> 3-Dehydro-L-gulonate 6-phosphate + ADP (R07127, EC 2.7.1.53). Catalysed by L-xylulokinase: WN53_17145, WN53_21600.

## Modules complete in this genome
UDP-GlcA/GalA biosynthesis, UDP-Glc => UDP-GlcA => UDP-GalA (M00999)
